allWorkspace (diCenzo-GC/Tn-Core): Riboflavin metabolism
Organism: an organism or community that the file does not name
9 reactions and 5 genes.
The model file names no subsystems; reactions are grouped by the subsystem or pathway that their identifiers have in BiGG, VMH, KEGG or MetaCyc, so a group may be only a fragment of its pathway.

1. 5-amino-6-(5-phosphoribitylamino)uracil:NADP+ 1'-oxidoreductase (rxn02474_c0), EC 1.1.1.193
   NADP + 5-Amino-6--5-phosphoribitylaminouracil <=> H+ + NADPH + 5-Amino-6--5-phosphoribosylaminouracil  (cytosol)
   Genes: smc01772
   Note: PROTEIN_ASSOCIATION:ribD;KEGG_RID:R03458;PROTEIN_CLASS:1.1.1.193

2. GTP 7,8-8,9-dihydrolase (pyrophosphate-forming) (rxn00300_c0), EC 3.5.4.25
   3 H2O + GTP => H+ + PPi + Formate + 2,5-Diamino-6-(5'-phosphoribosylamino)-4-pyrimidineone  (cytosol)
   Genes: smc00008
   Note: PROTEIN_ASSOCIATION:ribA;KEGG_RID:R00425;PROTEIN_CLASS:3.5.4.25

3. 2,5-Diamino-6-hydroxy-4-(5-phosphoribosylamino)-pyrimidine (rxn02475_c0), EC 3.5.4.26
   H+ + H2O + 2,5-Diamino-6-(5'-phosphoribosylamino)-4-pyrimidineone => NH3 + 5-Amino-6--5-phosphoribosylaminouracil  (cytosol)
   Genes: smc01772 and smc01772
   Note: PROTEIN_ASSOCIATION:((ribD and ribD) or smc02414);KEGG_RID:R03459;PROTEIN_CLASS:3.5.4.26

4. 3,4-Dihydroxy-2-butanone 4-phosphate synthase (rxn05040_c0), EC 4.1.99.12
   D-Ribulose5-phosphate => H+ + Formate + 3-4-dihydroxy-2-butanone4-phosphate  (cytosol)
   Genes: smc00008 and smc00008
   Note: PROTEIN_ASSOCIATION:(ribA and ribA);KEGG_RID:R07281

5. 6,7-Dimethyl-8-(1-D-ribityl)lumazine:6,7-dimethyl-8-(1-D-ribityl) (rxn03080_c0), EC 2.5.1.78
   4--1-D-Ribitylamino-5-aminouracil + 3-4-dihydroxy-2-butanone4-phosphate <=> H+ + 2 H2O + Phosphate + 6-7-Dimethyl-8--1-D-ribityllumazine  (cytosol)
   Genes: smc01777
   Note: PROTEIN_ASSOCIATION:(ribH or ribH);KEGG_RID:R04457;PROTEIN_CLASS:2.5.1.9

6. 6,7-Dimethyl-8-(1-D-ribityl)lumazine:6,7-dimethyl-8-(1-D-ribityl) (rxn00048_c0), EC 2.5.1.9
   2 6-7-Dimethyl-8--1-D-ribityllumazine => Riboflavin + 4--1-D-Ribitylamino-5-aminouracil  (cytosol)
   Genes: smc01773
   Note: PROTEIN_ASSOCIATION:ribE;KEGG_RID:R00066;PROTEIN_CLASS:2.5.1.9

7. ATP:riboflavin 5'-phosphotransferase (rxn00392_c0), EC 2.7.1.26
   ATP + Riboflavin <=> ADP + FMN  (cytosol)
   Genes: smc00909 and smc00909
   Note: PROTEIN_ASSOCIATION:(ribF and ribF);KEGG_RID:R00549;PROTEIN_CLASS:2.7.1.26

8. ATP:FMN adenylyltransferase (rxn00122_c0), EC 2.7.7.2
   ATP + FMN => PPi + FAD  (cytosol)
   Genes: smc00909 and smc00909
   Note: PROTEIN_ASSOCIATION:(ribF and ribF);KEGG_RID:R00161;PROTEIN_CLASS:2.7.7.2

9. pyrimidine phosphatase (rxn05039_c0), EC 3.1.3.-, 3.1.3.104
   H2O + 5-Amino-6--5-phosphoribitylaminouracil => H+ + Phosphate + 4--1-D-Ribitylamino-5-aminouracil  (cytosol)
   Genes: unknown gene
   Note: PROTEIN_ASSOCIATION:Unknown;KEGG_RID:R07280;PROTEIN_CLASS:3.1.3.-